One subsystem of 119857.297 (emmamglass/Bacterial_Pathogens_GENRE_Database), a genome-scale metabolic model of Francisella tularensis subsp. holarctica: 3 reactions and 5 genes.
The model file names no subsystems; reactions are grouped by the subsystem or pathway that their identifiers have in BiGG, VMH, KEGG or MetaCyc, so a group may be only a fragment of its pathway.
Identifiers like nba:CUN60_02350 are KEGG genes, often of other species, which seem to stand in for this genome's matching genes.

reaction | equation | compartment | EC | gene rule | PMID
5-Carboxymethyl-2-Hydroxymuconate Delta2,Delta4-2-Oxo,Delta3-Isomerase | 5-Carboxymethyl-2-hydroxymuconate <=> 5-Carboxy-2-oxohept-3-enedioate | cytosol | 5.3.3.10 | nba:CUN60_02350 | -
3-Fumarylpyruvate Fumarylhydrolase | 3-Fumarylpyruvate + H2O => Pyruvate + H+ + Fumarate | cytosol | 3.7.1.-, 3.7.1.20, 3.7.1.5 | aswu:HUW51_13045 | -
3,4-Dihydroxyphenylglycolaldehyde Reductase | 3,4-Dihydroxymandelaldehyde + NADH + H+ <=> 3,4-Dihydroxyphenylethyleneglycol + NAD | cytosol | 1.1.1.1 | ftc:DA46_321 or ftn:FTN_0409 or ftm:FTM_0472 | -

Genes: nba:CUN60_02350, aswu:HUW51_13045, ftc:DA46_321, ftn:FTN_0409, ftm:FTM_0472

Subsystem: Tyrosine metabolism